Pathway: beta-Alanine metabolism - Enterobacter sp. YSU
KEGG pathway enty00410
Organism: Enterobacter sp. YSU (Prokaryotes > Bacteria > Enterobacteria > Enterobacter)
Projected from a reference pathway through KEGG orthologs, so not all of it need apply to this organism.
Only part of this genome's gene assignments is listed here.
Class: Metabolism > Metabolism of other amino acids

Reactions
  Propenoyl-CoA <=> 3-Hydroxypropionyl-CoA. 3-Hydroxypropionyl-CoA <=> Propenoyl-CoA + H2O (R03045, EC 4.2.1.17). Catalysed by enoyl-CoA hydratase: H2Z33_20265; 3-hydroxyacyl-CoA dehydrogenase / enoyl-CoA hydratase / 3-hydroxybutyryl-CoA epimerase: fadJ (H2Z33_15515); 3-hydroxyacyl-CoA dehydrogenase / enoyl-CoA hydratase / 3-hydroxybutyryl-CoA epimerase / enoyl-CoA isomerase: fadB (H2Z33_08855).
  beta-Alanine => Pantothenate. ATP + (R)-Pantoate + beta-Alanine <=> AMP + Diphosphate + Pantothenate (R02473, EC 6.3.2.1). Catalysed by pantoate--beta-alanine ligase: panC (H2Z33_04050).
  L-Aspartate => beta-Alanine. L-Aspartate <=> beta-Alanine + CO2 (R00489, EC 4.1.1.11). Catalysed by aspartate 1-decarboxylase: panD (H2Z33_04055).
  4-Aminobutyraldehyde => 4-Aminobutanoate. 4-Aminobutyraldehyde + NAD+ + H2O <=> 4-Aminobutanoate + NADH + H+ (R02549, EC 1.2.1.19). Catalysed by aminobutyraldehyde dehydrogenase: patD (H2Z33_19150).
  1,3-Diaminopropane => 3-Aminopropanal. 1,3-Diaminopropane + Oxygen + H2O <=> 3-Aminopropanal + Ammonia + Hydrogen peroxide (R03139, EC 1.4.3.21). Catalysed by primary-amine oxidase: tynA (H2Z33_20300).
